Naphthalene degradation in Beutenbergia cavernae (strain ATCC BAA-8 / DSM 12333 / NBRC 16432)
Subsystem of Path2Models BMID000000141487, a genome-scale metabolic model of Beutenbergia cavernae (strain ATCC BAA-8 / DSM 12333 / NBRC 16432). It holds 2 reactions and 1 gene.
The model assigns no subsystems; reactions are grouped by the KEGG pathway of their KEGG reaction, so a group may be only a fragment of its pathway. Arrows are two-way because the pipeline did not curate directions.

reaction | equation | compartment | EC | gene rule | PMID
1-hydroxymethylnaphthalene:NAD+ oxidoreductase | H(+) + NADH(2-) + 1-naphthaldehyde ⇌ (1-naphthyl)methanol + NAD(+) | intracellular | 1.1.1.1 | Bcav_3663 | -
(2-naphthyl)methanol:NAD+ oxidoreductase | H(+) + NADH(2-) + 2-naphthaldehyde ⇌ (2-naphthyl)methanol + NAD(+) | intracellular | 1.1.1.1, 1.1.1.90 | Bcav_3663 | -